ascorbateglutathionecycle in Zea mays
Subsystem of PlantCoreMetabolism v1.3.0 (cropsinsilico/tissue-specific-FBA-models), a genome-scale metabolic model of Zea mays. It holds 7 reactions and 44 genes.

reaction | equation | compartment | EC | gene rule | PMID
RXN_3522_p: RXN-3522:NIL | 2 CPD-318 + NADPH + H+ -> NADP + 2 L-Ascorbate | plastid | 1.6.5.4 | Zm00001d049954 | -
RXN_3521_p: RXN-3521:NIL | 2 L-Ascorbate + HYDROGEN-PEROXIDE -> 2 H2O + 2 CPD-318 | plastid | 1.11.1.11 | Zm00001d002426 or Zm00001d053223 or Zm00001d016802 or Zm00001d054096 or Zm00001d028709 or Zm00001d003643 or Zm00001d023582 or Zm00001d019237 or Zm00001d019081 or Zm00001d031494 or Zm00001d041939 or Zm00001d006056 or Zm00001d030685 or Zm00001d008414 or Zm00001d024253 or Zm00001d007569 or Zm00001d020786 or Zm00001d025047 or Zm00001d007234 or Zm00001d022383 or Zm00001d047757 or Zm00001d051769 | -
RXN_3523_p: RXN-3523:NIL | 2 CPD-318 -> L-Ascorbate + L-DEHYDRO-ASCORBATE | plastid | - | - | -
1.8.5.1_RXN_p: 1.8.5.1-RXN:Glutathione dehydrogenase (ascorbate) | 2 GSH + L-DEHYDRO-ASCORBATE -> 0.09 H+ + 0.91 OXIDIZED-GLUTATHIONE + 0.09 OXIDIZED-GLUTATHIONE + L-Ascorbate | plastid | 1.8.5.1 | Zm00001d044606 or Zm00001d039468 or Zm00001d011034 or Zm00001d048720 or Zm00001d011035 or Zm00001d011670 or Zm00001d005094 or Zm00001d023870 or Zm00001d037240 or Zm00001d048719 or Zm00001d023873 or Zm00001d047398 or Zm00001d008843 or Zm00001d037757 or Zm00001d035595 | -
GLUTATHIONE_REDUCT_NADPH_RXN_p: GLUTATHIONE-REDUCT-NADPH-RXN:Glutathione reductase (NADPH) | 1.09 H+ + 0.91 OXIDIZED-GLUTATHIONE + 0.09 OXIDIZED-GLUTATHIONE + NADPH -> NADP + 2 GSH | plastid | 1.8.1.7 | Zm00001d027769 or Zm00001d016478 or Zm00001d018454 or Zm00001d023872 or Zm00001d006437 or Zm00001d025657 | -
1.8.5.1_RXN_m: 1.8.5.1-RXN:Glutathione dehydrogenase (ascorbate) | 2 GSH + L-DEHYDRO-ASCORBATE -> L-Ascorbate + 0.09 H+ + 0.91 OXIDIZED-GLUTATHIONE + 0.09 OXIDIZED-GLUTATHIONE | mitochondrion | 1.8.5.1 | Zm00001d044606 or Zm00001d039468 or Zm00001d011034 or Zm00001d048720 or Zm00001d011035 or Zm00001d011670 or Zm00001d005094 or Zm00001d023870 or Zm00001d037240 or Zm00001d048719 or Zm00001d023873 or Zm00001d047398 or Zm00001d008843 or Zm00001d037757 or Zm00001d035595 | -
GLUTATHIONE_REDUCT_NADPH_RXN_m: GLUTATHIONE-REDUCT-NADPH-RXN:Glutathione reductase (NADPH) | NADPH + 0.09 OXIDIZED-GLUTATHIONE + 1.09 H+ + 0.91 OXIDIZED-GLUTATHIONE -> 2 GSH + NADP | mitochondrion | 1.8.1.7 | Zm00001d027769 or Zm00001d016478 or Zm00001d018454 or Zm00001d023872 or Zm00001d006437 or Zm00001d025657 | -

Genes: Zm00001d049954, Zm00001d044606, Zm00001d039468, Zm00001d011034, Zm00001d048720, Zm00001d011035, Zm00001d011670, Zm00001d005094, Zm00001d023870, Zm00001d037240, Zm00001d048719, Zm00001d023873, Zm00001d047398, Zm00001d008843, Zm00001d037757, Zm00001d035595, Zm00001d027769, Zm00001d016478, Zm00001d018454, Zm00001d023872, Zm00001d006437, Zm00001d025657, Zm00001d002426, Zm00001d053223, Zm00001d016802, Zm00001d054096, Zm00001d028709, Zm00001d003643, Zm00001d023582, Zm00001d019237, Zm00001d019081, Zm00001d031494, Zm00001d041939, Zm00001d006056, Zm00001d030685, Zm00001d008414, Zm00001d024253, Zm00001d007569, Zm00001d020786, Zm00001d025047, Zm00001d007234, Zm00001d022383, Zm00001d047757, Zm00001d051769